Benzoate degradation in Yersinia pestis A1122
Subsystem of Path2Models BMID000000140738, a genome-scale metabolic model of Yersinia pestis A1122. It holds 9 reactions and 9 genes.
The model assigns no subsystems; reactions are grouped by the KEGG pathway of their KEGG reaction, so a group may be only a fragment of its pathway. Arrows are two-way because the pipeline did not curate directions.

1. (S)-3-Hydroxybutanoyl-CoA hydro-lyase, EC 4.2.1.-, 4.2.1.116, 4.2.1.17, 4.2.1.55
   H2O + crotonoyl-CoA(4-) <=> (S)-3-hydroxybutanoyl-CoA(4-)  (intracellular)
   Genes: A1122_07015 or A1122_12310

2. (S)-3-Hydroxybutanoyl-CoA:NADP+ oxidoreductase, EC 1.1.1.157, 1.1.1.35
   H(+) + acetoacetyl-CoA(4-) + NADPH <=> (S)-3-hydroxybutanoyl-CoA(4-) + NADP(+)  (intracellular)
   Genes: A1122_07015 or A1122_12310

3. benzene,NADH:oxygene 1,2-oxidoreductase, EC 1.14.12.3
   H(+) + NADH(2-) + benzene + dioxygen <=> cis-1,2-dihydrobenzene-1,2-diol + NAD(+)  (intracellular)
   Genes: A1122_00360

4. acetaldehyde:NAD+ oxidoreductase (CoA-acetylating), EC 1.2.1.10
   H(+) + NADH(2-) + acetyl-CoA(4-) <=> CoA + acetaldehyde + NAD(+)  (intracellular)
   Genes: A1122_15255

5. R04399, EC 4.2.1.-, 4.2.1.83
   (1E)-4-oxobut-1-ene-1,2,4-tricarboxylate + H2O <=> 2-hydroxy-4-oxobutane-1,2,4-tricarboxylate  (intracellular)
   Genes: A1122_04720

6. 4-carboxy-4-hydroxy-2-oxoadipate oxaloacetate-lyase (pyruvate-forming), EC 4.1.3.17, 4.1.3.-
   pyruvate + oxaloacetate <=> 2-hydroxy-4-oxobutane-1,2,4-tricarboxylate  (intracellular)
   Genes: A1122_04725

7. 4-hydroxy-4-methyl-2-oxoglutarate pyruvate-lyase (pyruvate-forming), EC 4.1.3.17
   2 pyruvate <=> 4-hydroxy-4-methyl-2-oxoglutarate(2-)  (intracellular)
   Genes: A1122_04725

8. 4-Carboxymuconolactone carboxy-lyase, EC 4.1.1.44
   H(+) + 2-(carboxylatomethyl)-5-oxo-2,5-dihydro-2-furoate(2-) <=> CO(2) + 5-oxo-4,5-dihydro-2-furylacetate  (intracellular)
   Genes: A1122_07665 or A1122_16185

9. R03966, EC 5.3.2.-, 5.3.2.6
   (3E)-2-oxohex-3-enedioate <=> (3E)-2-oxohex-3-enedioate  (intracellular)
   Genes: A1122_05875